Porphyrin and chlorophyll metabolism in Apilactobacillus ozensis DSM 23829 = JCM 17196
Subsystem of Lactobacillus ozensis DSM 23829 = JCM 17196 (Tjmoutinho/Lactobacillus), a genome-scale metabolic model of Apilactobacillus ozensis DSM 23829 = JCM 17196. It holds 18 reactions and 3 genes.
The model file names no subsystems; reactions are grouped by the subsystem or pathway that their identifiers have in BiGG, VMH, KEGG or MetaCyc, so a group may be only a fragment of its pathway.

reaction | equation | compartment | EC | gene rule | PMID
rxn04052_c: precorrin-8X methylmutase | 2 H+ + Cobalt-precorrin 8 ⇌ Cobyrinate | cytosol | 5.4.1.2, 5.4.99.60 | 1423781_._4_._peg_._97 | -
rxn06979_c: cobyrinate:L-glutamine amido-ligase (ADP-forming) | 2 H2O + 2 ATP + 2 L-Glutamine + Cobyrinate ⇌ 2 ADP + 2 Phosphate + 2 L-Glutamate + 2 H+ + Cob(II)yrinate diamide | cytosol | 6.3.5.11 | 1423781_._4_._peg_._376 | -
rxn06937_c: L-Glutamate:tRNA(Glu) ligase (AMP-forming) | ATP + L-Glutamate + tRNA-Glu → PPi + AMP + H+ + L-Glutamyl-tRNA-Glu | cytosol | 6.1.1.17, 6.1.1.24 | 1423781_._4_._peg_._1144 | -
rxn03512_c: Precorrin 8X 11,12-methylmutase | 3 H+ + Precorrin 8 ⇌ Hydrogenobyrinate | cytosol | 5.4.1.2, 5.4.99.61 | 1423781_._4_._peg_._97 | -
rxn05029_c: ATP:cobinamide Cobeta-adenosyltransferase | ATP + H+ + Cobinamide → Triphosphate + Adenosyl cobinamide | cytosol | 2.5.1.17 | - | -
rxn04413_c: rxn04413 | GTP + Adenosyl cobinamide → GDP + H+ + Adenosyl cobinamide phosphate | cytosol | 2.7.1.156 | - | -
rxn03537_c: Adenosyl cobinamide phosphate guanyltransferase | GTP + Adenosyl cobinamide phosphate → PPi + H+ + Adenosylcobinamide-GDP | cytosol | 2.7.7.62 | - | -
rxn03538_c: Adenosylcobalamin 5'-phosphate synthase | alpha-Ribazole + Adenosylcobinamide-GDP → H+ + GMP + Calomide | cytosol | 2.7.8.26 | - | -
rxn02897_c: Nicotinate-nucleotide:dimethylbenzimidazole phospho-D-ribosyltransferase | Nicotinate ribonucleotide + Dimethylbenzimidazole → H+ + Niacin + alpha-Ribazole 5'-phosphate | cytosol | 2.4.2.21 | - | -
rxn03150_c: alpha-ribazole 5-phosphate phosphatase | H2O + alpha-Ribazole 5'-phosphate → Phosphate + alpha-Ribazole | cytosol | 3.1.3.73 | - | -
rxn00056_c: Fe(II):oxygen oxidoreductase | 2 H2O + 4 fe3 → O2 + 4 H+ + 4 Fe2+ | cytosol | 1.16.3.1 | - | -
rxn02056_c: S-Adenosyl-L-methionine:uroporphyrin-III C-methyltransferase | Sirohydrochlorin + Fe2+ → 2 H+ + Siroheme | cytosol | 4.99.1.4 | - | -
rxn00224_c: protoheme ferro-lyase (protoporphyrin-forming) | Heme + 2 H+ → Protoporphyrin + Fe2+ | cytosol | 4.99.1.1 | - | -
rxn02304_c: Protoporphyrinogen-IX:oxygen oxidoreductase | 6 H2O + 2 Protoporphyrin → 3 O2 + 2 ProtoporphyrinogenIX | cytosol | 1.3.3.4 | - | -
rxn02303_c: Coproporphyrinogen:oxygen oxidoreductase(decarboxylating) | 2 H2O + 2 CO2 + ProtoporphyrinogenIX → O2 + 2 H+ + CoproporphyrinogenIII | cytosol | 1.3.3.3 | - | -
rxn02288_c: Uroporphyrinogen-III carboxy-lyase | 4 CO2 + CoproporphyrinogenIII → 4 H+ + UroporphyrinogenIII | cytosol | 4.1.1.37 | - | -
rxn02287_c: S-Adenosyl-L-methionine:uroporphyrin-III C-methyltransferase | 2 S-Adenosyl-L-methionine + UroporphyrinogenIII → 2 S-Adenosyl-homocysteine + H+ + Precorrin 2 | cytosol | 2.1.1.107 | - | -
rxn02774_c: S-Adenosyl-L-methionine:uroporphyrin-III C-methyltransferase | NAD + Precorrin 2 → NADH + 2 H+ + Sirohydrochlorin | cytosol | 1.3.1.76 | - | -